Organism: Acinetobacter lwoffii WJ10621
Category: Metabolite Pathway / Metabolic
Propagated by homology from SMP0000792

Summary:
L-Glutamine is transported into the cytoplasm through a glutamine ABC transporter. Once inside, L-glutamine is metabolized with glutaminase to produce an L-glutamic acid. This process can be reversed through a glutamine synthetase resulting in L-glutamine. L-glutamic acid can also be transported into the cytoplasm through various methods: a glutamate/aspartate:H+ symporter GltP, a glutamate:sodium symporter, or a glutamate/aspartate ABC transporter. L-Glutamic acid can proceed to L-glutamate metabolism or it can undergo a reversible reaction through a glutamate racemase resulting in D-glutamic acid. This compound can also be obtained from D-glutamine interacting with a glutaminase. D-Glutamic acid reacts with UDP-N-acetylmuramoyl-L-alanine through an ATP-driven UDP-N-acetylmuramoylalanine-D-glutamate ligase resulting in a UDP-N-acetylmuramoyl-L-alanyl-D-glutamate which is then integrated into peptidoglycan biosynthesis. UDP-N-acetylmuramoyl-L-alanine comes from the amino sugar and nucleotide sugar metabolism product, UDP-N-acetylmuraminate which reacts with L-alanine through an ATP-driven UDP-N-acetylmuramate-L-alanine ligase.

Pathway: D-Glutamine and D-Glutamate Metabolism (SMP0385328, PW393725)